Drug metabolism in Clostridioides difficile 050 P50 2011
Subsystem of AGORA2 Clostridioides difficile 050 P50 2011, a genome-scale metabolic model of Clostridioides difficile 050 P50 2011, version 2.01. It holds 10 reactions and 6 genes.

1. Dihydrouracil Dehydrogenase (NADP) (5,6-dihydro-fluorouracil)
   5,6-Dihydro-5-fluorouracil + NADP+ <-> 5-Fluorouracil + H+ + NADPH  (cytosol)
   Genes: 997828.4.1686.peg

2. Balsalazide Microbiota azo-reduction (NAD)
   Balsalazide + 2 H+ + 2 NADH <-> 5-Aminosalicylic Acid (Mesalamine) + 4-Aminobenzoyl-Beta-Alanine + 2 NAD+  (cytosol)
   Genes: 997828.4.3529_3.peg

3. Olsalazine Microbiota azo-reduction (NAD)
   2 H+ + 2 NADH + Olsalazine <-> 2 5-Aminosalicylic Acid (Mesalamine) + 2 NAD+  (cytosol)
   Genes: 997828.4.3529_3.peg

4. Sulfasalazine Microbiota azo-reduction (NAD)
   3 H+ + 2 NADH + Sulfasalazine <-> 5-Aminosalicylic Acid (Mesalamine) + 2 NAD+ + Sulfapyridine  (cytosol)
   Genes: 997828.4.3529_3.peg

5. Chloramphenicol Microbiota nitroreduction
   Chloramphenicol + H+ + NADPH <-> H2O + NADP+ + Nitrosochloramphenicol  (cytosol)
   Genes: 997828.4.1283.peg or 997828.4.1846.peg

6. Clonazepam Microbiota nitroreduction
   Clonazepam + 3 H+ + 3 NADPH <-> 7-Aminoclonazepam + 2 H2O + 3 NADP+  (cytosol)
   Genes: 997828.4.1283.peg or 997828.4.1846.peg

7. Cytidine Deaminase (Gemcitabine)
   Gemcitabine + H2O + H+ -> 2,2-Difluorodeoxyuridine + Ammonium  (cytosol)
   Genes: 997828.4.1247.peg or 997828.4.2246.peg

8. Neoprontosil Microbiota azo-reduction (NAD)
   5 H+ + 5 NADH + Neoprontosil + 2 Ammonium <-> 4 H2O + 5 NAD+ + 3 Sulfanilamide  (cytosol)
   Genes: 997828.4.3529_3.peg

9. Prontosil Microbiota azo-reduction (NAD)
   2 H+ + 2 NADH + Prontosil <-> 2 NAD+ + Sulfanilamide + 1,2,4-Triaminobenzene  (cytosol)
   Genes: 997828.4.3529_3.peg

10. Nitrazepam Microbiota nitroreduction
   3 H+ + 3 NADPH + Nitrazepam, Benzalin, Neozepam <-> 7-Amino Nitrozepam + 2 H2O + 3 NADP+  (cytosol)
   Genes: 997828.4.1283.peg or 997828.4.1846.peg